A KEGG organism pathway
Organism: Shinella zoogloeoides (Prokaryotes > Bacteria > Alphaproteobacteria > Shinella) (part 2 of 2)
Projected from a reference pathway through KEGG orthologs, so not all of it need apply to this organism.

[Reaction sequence 14 (genes listed for only part of it)]
3. 3-Ketoglutaryl-[acp] methyl ester => 3-Hydroxyglutaryl-[acp] methyl ester. 3-Ketoglutaryl-[acp] methyl ester + NADPH + H+ <=> 3-Hydroxyglutaryl-[acp] methyl ester + NADP+ (R10116, EC 1.1.1.100). Catalysed by 3-oxoacyl-[acyl-carrier protein] reductase: K8M09_04755, fabG (K8M09_05310), K8M09_09960, K8M09_14945, K8M09_14950, K8M09_15135, K8M09_23140.
4. 3-Hydroxyglutaryl-[acp] methyl ester => Enoylglutaryl-[acp] methyl ester. 3-Hydroxyglutaryl-[acp] methyl ester <=> Enoylglutaryl-[acp] methyl ester + H2O (R10117, EC 4.2.1.59). Catalysed by 3-hydroxyacyl-[acyl-carrier-protein] dehydratase: fabZ (K8M09_08230), K8M09_09555.
5. Enoylglutaryl-[acp] methyl ester => Glutaryl-[acp] methyl ester. Enoylglutaryl-[acp] methyl ester + NADPH + H+ <=> Glutaryl-[acp] methyl ester + NADP+ (R10118, EC 1.3.1.10). Catalysed by enoyl-[acyl-carrier protein] reductase I: fabI (K8M09_01635), fabI (K8M09_02775), fabI (K8M09_03705).
6. Glutaryl-[acp] methyl ester => 3-Ketopimeloyl-[acp] methyl ester. Glutaryl-[acp] methyl ester + Malonyl-[acyl-carrier protein] <=> 3-Ketopimeloyl-[acp] methyl ester + CO2 + Acyl-carrier protein (R10119, EC 2.3.1.179, 2.3.1.41). Catalysed by 3-oxoacyl-[acyl-carrier-protein] synthase I: fabB; 3-oxoacyl-[acyl-carrier-protein] synthase II: fabF, K8M09_09545, K8M09_09550.
7. 3-Ketopimeloyl-[acp] methyl ester => 3-Hydroxypimeloyl-[acp] methyl ester. 3-Ketopimeloyl-[acp] methyl ester + NADPH + H+ <=> 3-Hydroxypimeloyl-[acp] methyl ester + NADP+ (R10120, EC 1.1.1.100). Catalysed by 3-oxoacyl-[acyl-carrier protein] reductase: K8M09_04755, fabG, K8M09_09960, K8M09_14945, K8M09_14950, K8M09_15135, K8M09_23140.
8. 3-Hydroxypimeloyl-[acp] methyl ester => Enoylpimeloyl-[acp] methyl ester. 3-Hydroxypimeloyl-[acp] methyl ester <=> Enoylpimeloyl-[acp] methyl ester + H2O (R10121, EC 4.2.1.59). Catalysed by 3-hydroxyacyl-[acyl-carrier-protein] dehydratase: fabZ, K8M09_09555.
9. Enoylpimeloyl-[acp] methyl ester => Pimeloyl-[acyl-carrier protein] methyl ester. Enoylpimeloyl-[acp] methyl ester + NADPH + H+ <=> Pimeloyl-[acyl-carrier protein] methyl ester + NADP+ (R10122, EC 1.3.1.10). Catalysed by enoyl-[acyl-carrier protein] reductase I: fabI.
10. Pimeloyl-[acyl-carrier protein] methyl ester => Pimeloyl-[acyl-carrier protein]. Reaction R09725. No gene is listed for this step.

[Reaction sequence 15 (genes listed for only part of it)]
1. GTP => 2,5-Diamino-6-(5-phospho-D-ribosylamino)pyrimidin-4(3H)-one. Reaction R00425 (ribB), as in step 1 of reaction sequence 13.
2. 2,5-Diamino-6-(5-phospho-D-ribosylamino)pyrimidin-4(3H)-one => Dihydroneopterin phosphate. Reaction R11072. No gene is listed for this step.
3. Dihydroneopterin phosphate => 7,8-Dihydroneopterin. Reaction R04621. No gene is listed for this step.
4. 7,8-Dihydroneopterin => 6-(Hydroxymethyl)-7,8-dihydropterin. 7,8-Dihydroneopterin <=> Glycolaldehyde + 6-(Hydroxymethyl)-7,8-dihydropterin (R03504, EC 4.1.2.25). Catalysed by 7,8-dihydroneopterin aldolase/epimerase/oxygenase: folB (K8M09_09025).
5. 6-(Hydroxymethyl)-7,8-dihydropterin => 6-Hydroxymethyl-7,8-dihydropterin diphosphate. ATP + 6-(Hydroxymethyl)-7,8-dihydropterin <=> AMP + 6-Hydroxymethyl-7,8-dihydropterin diphosphate (R03503, EC 2.7.6.3). Catalysed by 2-amino-4-hydroxy-6-hydroxymethyldihydropteridine diphosphokinase: folK (K8M09_09020).
6. From the product of step 4: 6-(Hydroxymethyl)-7,8-dihydropterin => Dihydropteroate. 6-(Hydroxymethyl)-7,8-dihydropterin + 4-Aminobenzoate <=> Dihydropteroate + H2O (R03066, EC 2.5.1.15). Catalysed by dihydropteroate synthase: folP (K8M09_09030).
7. From the product of step 5: 6-Hydroxymethyl-7,8-dihydropterin diphosphate => Dihydropteroate. 6-Hydroxymethyl-7,8-dihydropterin diphosphate + 4-Aminobenzoate <=> Diphosphate + Dihydropteroate (R03067, EC 2.5.1.15). Catalysed by dihydropteroate synthase: folP.
8. Dihydropteroate => Dihydrofolate. ATP + Dihydropteroate + L-Glutamate <=> ADP + Orthophosphate + Dihydrofolate (R02237, EC 6.3.2.12, 6.3.2.17). Catalysed by dihydrofolate synthase / folylpolyglutamate synthase: K8M09_17455.
9. Dihydrofolate <=> Tetrahydrofolate. Tetrahydrofolate + NAD+ <=> Dihydrofolate + NADH + H+ (R00936, EC 1.5.1.3). Catalysed by dihydrofolate reductase: K8M09_10175. Alternatively: Tetrahydrofolate + NADP+ <=> Dihydrofolate + NADPH + H+ (R00939, EC 1.5.1.3). Catalysed by dihydrofolate reductase: K8M09_10175.

[Reaction sequence 16 (genes listed for only part of it)]
1. Chorismate <=> 4-Hydroxybenzoate. Reaction R01302. No gene is listed for this step.
2. 4-Hydroxybenzoate + all-trans-Polyprenyl diphosphate => 4-Hydroxy-3-polyprenylbenzoate. all-trans-Polyprenyl diphosphate + 4-Hydroxybenzoate <=> 4-Hydroxy-3-polyprenylbenzoate + Diphosphate (R05000, EC 2.5.1.39). Catalysed by 4-hydroxybenzoate polyprenyltransferase: ubiA (K8M09_14230).
3. 4-Hydroxy-3-polyprenylbenzoate => 2-Polyprenylphenol. 2-Polyprenylphenol + CO2 <=> 4-Hydroxy-3-polyprenylbenzoate (R04985, EC 4.1.1.98). Catalysed by 4-hydroxy-3-polyprenylbenzoate decarboxylase: K8M09_21565; flavin prenyltransferase: K8M09_22180.
4. 2-Polyprenylphenol => 2-Polyprenyl-6-hydroxyphenol. 2-Polyprenylphenol + Prephenate + Acceptor <=> 2-Polyprenyl-6-hydroxyphenol + Phenylpyruvate + CO2 + Reduced acceptor (R13439, EC 1.97.1.15). Catalysed by 2-(all-trans-polyprenyl)phenol 6-hydroxylase (prephenate) UbiU: K8M09_21575; 2-(all-trans-polyprenyl)phenol 6-hydroxylase (prephenate) UbiV: K8M09_21580.
5. 2-Polyprenyl-6-hydroxyphenol => 2-Polyprenyl-6-methoxyphenol. 2-Polyprenyl-6-hydroxyphenol + S-Adenosyl-L-methionine <=> 2-Polyprenyl-6-methoxyphenol + S-Adenosyl-L-homocysteine (R08769, EC 2.1.1.222). Catalysed by 2-polyprenyl-6-hydroxyphenyl methylase / 3-demethylubiquinone-9 3-methyltransferase: ubiG (K8M09_15760).
6. 2-Polyprenyl-6-methoxyphenol => 2-Methoxy-6-all-trans-polyprenyl-1,4-benzoquinol. 2-Polyprenyl-6-methoxyphenol + Prephenate + Acceptor <=> 2-Methoxy-6-all-trans-polyprenyl-1,4-benzoquinol + Phenylpyruvate + CO2 + Reduced acceptor (R13440, EC 1.97.1.15). Catalysed by 2-(all-trans-polyprenyl)phenol 6-hydroxylase (prephenate) UbiU: K8M09_21575; 2-(all-trans-polyprenyl)phenol 6-hydroxylase (prephenate) UbiV: K8M09_21580.
7. 2-Methoxy-6-all-trans-polyprenyl-1,4-benzoquinol => 5-Methoxy-2-methyl-3-(all-trans-polyprenyl)benzene-1,4-diol. S-Adenosyl-L-methionine + 2-Methoxy-6-all-trans-polyprenyl-1,4-benzoquinol <=> S-Adenosyl-L-homocysteine + 5-Methoxy-2-methyl-3-(all-trans-polyprenyl)benzene-1,4-diol (R09737, EC 2.1.1.201). Catalysed by demethylmenaquinone methyltransferase / 2-methoxy-6-polyprenyl-1,4-benzoquinol methylase: ubiE (K8M09_19615).
8. 5-Methoxy-2-methyl-3-(all-trans-polyprenyl)benzene-1,4-diol => 3-Demethylubiquinol. 5-Methoxy-2-methyl-3-(all-trans-polyprenyl)benzene-1,4-diol + Prephenate + Acceptor <=> 3-Demethylubiquinol + Phenylpyruvate + CO2 + Reduced acceptor (R13441, EC 1.97.1.15). Catalysed by 2-(all-trans-polyprenyl)phenol 6-hydroxylase (prephenate) UbiU: K8M09_21575; 2-(all-trans-polyprenyl)phenol 6-hydroxylase (prephenate) UbiV: K8M09_21580.
9. 3-Demethylubiquinol => Ubiquinol. S-Adenosyl-L-methionine + 3-Demethylubiquinol <=> S-Adenosyl-L-homocysteine + Ubiquinol (R12657, EC 2.1.1.64). Catalysed by 2-polyprenyl-6-hydroxyphenyl methylase / 3-demethylubiquinone-9 3-methyltransferase: ubiG.

[Reaction sequence 17]
1. L-Glutamine => Carbamoyl phosphate. 2 ATP + L-Glutamine + HCO3- + H2O <=> 2 ADP + Orthophosphate + L-Glutamate + Carbamoyl phosphate (R00575, EC 6.3.5.5). Catalysed by carbamoyl-phosphate synthase large subunit: carB (K8M09_11360); carbamoyl-phosphate synthase small subunit: carA (K8M09_11310).
2. Carbamoyl phosphate => N-Carbamoyl-L-aspartate. Carbamoyl phosphate + L-Aspartate <=> Orthophosphate + N-Carbamoyl-L-aspartate (R01397, EC 2.1.3.2). Catalysed by aspartate carbamoyltransferase catalytic subunit: K8M09_06420.
3. N-Carbamoyl-L-aspartate => (S)-Dihydroorotate. (S)-Dihydroorotate + H2O <=> N-Carbamoyl-L-aspartate (R01993, EC 3.5.2.3). Catalysed by dihydroorotase: K8M09_06415, pyrC (K8M09_18685).
4. (S)-Dihydroorotate => Orotate. (S)-Dihydroorotate + Quinone <=> Orotate + Hydroquinone (R01868, EC 1.3.5.2). Catalysed by dihydroorotate dehydrogenase: K8M09_01150.
5. Orotate + 5-Phospho-alpha-D-ribose 1-diphosphate => Orotidine 5'-phosphate. Orotidine 5'-phosphate + Diphosphate <=> Orotate + 5-Phospho-alpha-D-ribose 1-diphosphate (R01870, EC 2.4.2.10). Catalysed by orotate phosphoribosyltransferase: K8M09_00645.
6. Orotidine 5'-phosphate => UMP. Orotidine 5'-phosphate <=> UMP + CO2 (R00965, EC 4.1.1.23). Catalysed by orotidine-5'-phosphate decarboxylase: pyrF (K8M09_19510).

[Reaction sequence 18 (genes listed for only part of it)]
1. D-Erythrose 4-phosphate <=> 4-Phospho-D-erythronate. Reaction R01825. No gene is listed for this step.
2. 4-Phospho-D-erythronate <=> 2-Oxo-3-hydroxy-4-phosphobutanoate. Reaction R04210. No gene is listed for this step.
3. 2-Oxo-3-hydroxy-4-phosphobutanoate <=> O-Phospho-4-hydroxy-L-threonine. O-Phospho-4-hydroxy-L-threonine + 2-Oxoglutarate <=> 2-Oxo-3-hydroxy-4-phosphobutanoate + L-Glutamate (R05085, EC 2.6.1.52). Catalysed by phosphoserine aminotransferase: K8M09_13400.
4. O-Phospho-4-hydroxy-L-threonine => 2-Amino-3-oxo-4-phosphonooxybutyrate. O-Phospho-4-hydroxy-L-threonine + NAD+ <=> 2-Amino-3-oxo-4-phosphonooxybutyrate + NADH + H+ (R05681, EC 1.1.1.262). Catalysed by 4-hydroxythreonine-4-phosphate dehydrogenase: pdxA (K8M09_05345).
5. 2-Amino-3-oxo-4-phosphonooxybutyrate => 3-Amino-2-oxopropyl phosphate. 2-Amino-3-oxo-4-phosphonooxybutyrate <=> 3-Amino-2-oxopropyl phosphate + CO2 (R07406, EC 1.1.1.262). Catalysed by 4-hydroxythreonine-4-phosphate dehydrogenase: pdxA.
6. 3-Amino-2-oxopropyl phosphate => Pyridoxine phosphate. 3-Amino-2-oxopropyl phosphate + 1-Deoxy-D-xylulose 5-phosphate <=> Pyridoxine phosphate + Orthophosphate + 2 H2O (R05838, EC 2.6.99.2). Catalysed by pyridoxine 5-phosphate synthase: K8M09_10090.
7. Pyridoxine phosphate => Pyridoxal phosphate. Pyridoxine phosphate + Oxygen <=> Hydrogen peroxide + Pyridoxal phosphate (R00278, EC 1.4.3.5). Catalysed by pyridoxamine 5'-phosphate oxidase: pdxH (K8M09_03720).

[Reaction sequence 19 (genes listed for only part of it)]
1. Sulfur-carrier protein => Adenylyl-[sulfur-carrier protein]. Reaction R07459. No gene is listed for this step.
2. Adenylyl-[sulfur-carrier protein] => Thiocarboxy-[sulfur-carrier protein]. Reaction R07461. No gene is listed for this step.
3. New starting compound: Glycine => Iminoglycine. Glycine + Oxygen <=> Iminoglycine + Hydrogen peroxide (R07463, EC 1.4.3.19). Catalysed by glycine oxidase: K8M09_11995, thiO (K8M09_14475).
4. 1-Deoxy-D-xylulose 5-phosphate + Iminoglycine + Thiocarboxy-[sulfur-carrier protein] => 2-[(2R,5Z)-2-Carboxy-4-methylthiazol-5(2H)-ylidene]ethyl phosphate. 1-Deoxy-D-xylulose 5-phosphate + Iminoglycine + Thiocarboxy-[sulfur-carrier protein] <=> 2-[(2R,5Z)-2-Carboxy-4-methylthiazol-5(2H)-ylidene]ethyl phosphate + Sulfur-carrier protein + 2 H2O (R10247, EC 2.8.1.10). Catalysed by thiazole synthase: K8M09_14485.
5. 2-[(2R,5Z)-2-Carboxy-4-methylthiazol-5(2H)-ylidene]ethyl phosphate => 2-(2-Carboxy-4-methylthiazol-5-yl)ethyl phosphate. Reaction R09977. No gene is listed for this step.
6. New starting compound: Aminoimidazole ribotide => 4-Amino-2-methyl-5-(phosphooxymethyl)pyrimidine. Aminoimidazole ribotide + S-Adenosyl-L-methionine <=> 4-Amino-2-methyl-5-(phosphooxymethyl)pyrimidine + 5'-Deoxyadenosine + L-Methionine + Formate + CO (R03472, EC 4.1.99.17). Catalysed by phosphomethylpyrimidine synthase: thiC (K8M09_14470).
7. 4-Amino-2-methyl-5-(phosphooxymethyl)pyrimidine => 4-Amino-5-hydroxymethyl-2-methylpyrimidine diphosphate. ATP + 4-Amino-2-methyl-5-(phosphooxymethyl)pyrimidine <=> ADP + 4-Amino-5-hydroxymethyl-2-methylpyrimidine diphosphate (R04509, EC 2.7.4.7). Catalysed by hydroxymethylpyrimidine/phosphomethylpyrimidine kinase: thiD (K8M09_19570).
8. 4-Amino-5-hydroxymethyl-2-methylpyrimidine diphosphate + 2-(2-Carboxy-4-methylthiazol-5-yl)ethyl phosphate => Thiamin monophosphate. 4-Amino-5-hydroxymethyl-2-methylpyrimidine diphosphate + 2-(2-Carboxy-4-methylthiazol-5-yl)ethyl phosphate <=> Thiamin monophosphate + Diphosphate + CO2 (R10712, EC 2.5.1.3). Catalysed by thiamine-phosphate pyrophosphorylase: K8M09_13620, K8M09_14490.
9. Thiamin monophosphate => Thiamin diphosphate. Reaction R00617. No gene is listed for this step.

[Reaction sequence 20 (genes listed for only part of it)]
1. L-Valine <=> 3-Methyl-2-oxobutanoic acid. L-Valine + 2-Oxoglutarate <=> 3-Methyl-2-oxobutanoic acid + L-Glutamate (R01214, EC 2.6.1.42). Catalysed by branched-chain amino acid aminotransferase: K8M09_04315.
2. 3-Methyl-2-oxobutanoic acid => 2-Dehydropantoate. 5,10-Methylenetetrahydrofolate + 3-Methyl-2-oxobutanoic acid + H2O <=> Tetrahydrofolate + 2-Dehydropantoate (R01226, EC 2.1.2.11). Catalysed by 3-methyl-2-oxobutanoate hydroxymethyltransferase: panB (K8M09_10395).
3. 2-Dehydropantoate => (R)-Pantoate. Reaction R02472. No gene is listed for this step.
4. New starting compound: L-Aspartate => beta-Alanine. Reaction R00489. No gene is listed for this step.
5. (R)-Pantoate + beta-Alanine => Pantothenate. ATP + (R)-Pantoate + beta-Alanine <=> AMP + Diphosphate + Pantothenate (R02473, EC 6.3.2.1). Catalysed by pantoate--beta-alanine ligase: panC (K8M09_10400).

[Further reactions]
- Demethylmenaquinol => Menaquinol. Demethylmenaquinol + S-Adenosyl-L-methionine <=> Menaquinol + S-Adenosyl-L-homocysteine (R09736, EC 2.1.1.163). Catalysed by demethylmenaquinone methyltransferase / 2-methoxy-6-polyprenyl-1,4-benzoquinol methylase: ubiE.
- 2-Polyprenyl-6-methoxyphenol => 2-Methoxy-6-all-trans-polyprenyl-1,4-benzoquinol. 2-Polyprenyl-6-methoxyphenol + Oxygen <=> 2-Methoxy-6-all-trans-polyprenyl-1,4-benzoquinol + H2O (R12658, EC 1.14.13.-). Catalysed by 2-octaprenyl-6-methoxyphenol hydroxylase: K8M09_07840, K8M09_16345.
- Coproporphyrin III => Fe-coproporphyrin III. Fe-coproporphyrin III + 2 H+ <=> Coproporphyrin III + Fe2+ (R11329, EC 4.99.1.9). Catalysed by protoporphyrin/coproporphyrin ferrochelatase: hemH.
- Glycine => 5-Aminolevulinate. Succinyl-CoA + Glycine <=> 5-Aminolevulinate + CoA + CO2 (R00830, EC 2.3.1.37). Catalysed by 5-aminolevulinate synthase: hemA (K8M09_15220).
- Sirohydrochlorin => Siroheme. Siroheme + 2 H+ <=> Fe2+ + Sirohydrochlorin (R02864, EC 4.99.1.4). Catalysed by uroporphyrin-III C-methyltransferase / precorrin-2 dehydrogenase / sirohydrochlorin ferrochelatase: cysG.
- D-Glucose 1-phosphate => UDP-glucose. UTP + D-Glucose 1-phosphate <=> Diphosphate + UDP-glucose (R00289, EC 2.7.7.9). Catalysed by UTP--glucose-1-phosphate uridylyltransferase: galU (K8M09_13760).
- L-Gulonate => L-Gulono-1,4-lactone. L-Gulono-1,4-lactone + H2O <=> L-Gulonate (R02933, EC 3.1.1.17). Catalysed by gluconolactonase: K8M09_20325.
- Thiamine => Thiamin diphosphate. ATP + Thiamine <=> AMP + Thiamin diphosphate (R00619, EC 2.7.6.2). Catalysed by thiamine pyrophosphokinase: K8M09_16440.
- 3-Aminopropanal => beta-Alanine. 3-Aminopropanal + NAD+ + H2O <=> beta-Alanine + NADH + H+ (R00904, EC 1.2.1.3). Catalysed by aldehyde dehydrogenase (NAD+): K8M09_20110.
- Chorismate => 4-Amino-4-deoxychorismate. Chorismate + L-Glutamine <=> 4-Amino-4-deoxychorismate + L-Glutamate (R01716, EC 2.6.1.85). Catalysed by para-aminobenzoate synthetase component I: K8M09_13710.
- 4-Amino-4-deoxychorismate => 4-Aminobenzoate. 4-Amino-4-deoxychorismate <=> 4-Aminobenzoate + Pyruvate (R05553, EC 4.1.3.38). Catalysed by 4-amino-4-deoxychorismate lyase: K8M09_13715.
- Phylloquinone => Phylloquinol. Phylloquinone + NADH + H+ <=> Phylloquinol + NAD+ (R03816, EC 1.6.5.2). Catalysed by NAD(P)H dehydrogenase (quinone): wrbA (K8M09_06905); NAD(P)H dehydrogenase (quinone): K8M09_02660, K8M09_10085.
- Heme => Heme O. Heme + H2O + trans,trans-Farnesyl diphosphate <=> Heme O + Diphosphate (R07411, EC 2.5.1.141). Catalysed by heme o synthase: K8M09_03760.
- Heme O => Heme A. Heme O + H2O + 2 Acceptor <=> Heme A + 2 Reduced acceptor (R07412, EC 1.17.99.9). Catalysed by heme a synthase: K8M09_05990.
- GTP => 7,8-Dihydroneopterin 3'-triphosphate. GTP + H2O <=> 7,8-Dihydroneopterin 3'-triphosphate + Formate (R00424, EC 3.5.4.16). Catalysed by GTP cyclohydrolase IA: folE (K8M09_08460).
- 4-Methyl-5-(2-phosphooxyethyl)thiazole + 4-Amino-5-hydroxymethyl-2-methylpyrimidine diphosphate => Thiamin monophosphate. 4-Amino-5-hydroxymethyl-2-methylpyrimidine diphosphate + 4-Methyl-5-(2-phosphooxyethyl)thiazole <=> Diphosphate + Thiamin monophosphate (R03223, EC 2.5.1.3). Catalysed by thiamine-phosphate pyrophosphorylase: K8M09_13620, K8M09_14490.
- Menaquinone => Menaquinol. Menaquinone + H+ + NADH <=> Menaquinol + NAD+ (R02964, EC 1.6.5.2). Catalysed by NAD(P)H dehydrogenase (quinone): wrbA; NAD(P)H dehydrogenase (quinone): K8M09_02660, K8M09_10085.
- NAD+ => NADP+. ATP + NAD+ <=> ADP + NADP+ (R00104, EC 2.7.1.23). Catalysed by NAD+ kinase: K8M09_06580.
- Dihydrofolate <=> Folate. Dihydrofolate + NAD+ <=> Folate + NADH + H+ (R02235, EC 1.5.1.3). Catalysed by dihydrofolate reductase: K8M09_10175.
- Folate => Tetrahydrofolate. Tetrahydrofolate + 2 NAD+ <=> Folate + 2 NADH + 2 H+ (R00937, EC 1.5.1.3). Catalysed by dihydrofolate reductase: K8M09_10175.
- Tetrahydrofolate <=> THF-L-glutamate. ATP + Tetrahydrofolate + L-Glutamate <=> ADP + Orthophosphate + THF-L-glutamate (R00942, EC 6.3.2.17). Catalysed by dihydrofolate synthase / folylpolyglutamate synthase: K8M09_17455.
- Folate => Tetrahydrofolate. Tetrahydrofolate + 2 NADP+ <=> Folate + 2 NADPH + 2 H+ (R00940, EC 1.5.1.3). Catalysed by dihydrofolate reductase: K8M09_10175.
- Dihydrofolate <=> Folate. Dihydrofolate + NADP+ <=> Folate + NADPH + H+ (R02236, EC 1.5.1.3). Catalysed by dihydrofolate reductase: K8M09_10175.
- 4-Amino-5-hydroxymethyl-2-methylpyrimidine => 4-Amino-2-methyl-5-(phosphooxymethyl)pyrimidine. ATP + 4-Amino-5-hydroxymethyl-2-methylpyrimidine <=> ADP + 4-Amino-2-methyl-5-(phosphooxymethyl)pyrimidine (R03471, EC 2.7.1.49). Catalysed by hydroxymethylpyrimidine/phosphomethylpyrimidine kinase: thiD.
- Enzyme N6-(dihydrolipoyl)lysine <=> Enzyme N6-(lipoyl)lysine. Enzyme N6-(dihydrolipoyl)lysine + NAD+ <=> Enzyme N6-(lipoyl)lysine + NADH + H+ (R07618, EC 1.8.1.4). Catalysed by dihydrolipoyl dehydrogenase: lpdA (K8M09_07680), lpdA (K8M09_15835).
- Pyridoxal <=> Pyridoxal phosphate. ATP + Pyridoxal <=> ADP + Pyridoxal phosphate (R00174, EC 2.7.1.35). Catalysed by pyridoxine kinase: pdxY (K8M09_17230).
- L-Methionine => S-Adenosyl-L-methionine. Orthophosphate + Diphosphate + S-Adenosyl-L-methionine <=> ATP + L-Methionine + H2O (R00177, EC 2.5.1.6). Catalysed by S-adenosylmethionine synthetase: metK (K8M09_00210).
- Nicotinate => Nicotinate D-ribonucleotide. Nicotinate D-ribonucleotide + Diphosphate + ADP + Orthophosphate <=> Nicotinate + 5-Phospho-alpha-D-ribose 1-diphosphate + ATP + H2O + H+ (R01724, EC 6.3.4.21). Catalysed by nicotinate phosphoribosyltransferase: pncB (K8M09_21020).
- Cob(I)alamin => Cobamide coenzyme. ATP + Cob(I)alamin <=> Triphosphate + Cobamide coenzyme (R01492, EC 2.5.1.17). Catalysed by cob(I)alamin adenosyltransferase: K8M09_15480; cob(I)alamin adenosyltransferase: cobO.
- Pyridoxine <=> Pyridoxine phosphate. ATP + Pyridoxine <=> ADP + Pyridoxine phosphate (R01909, EC 2.7.1.35). Catalysed by pyridoxine kinase: pdxY.
- 3-(4-Hydroxyphenyl)pyruvate => Homogentisate. 3-(4-Hydroxyphenyl)pyruvate + Oxygen <=> Homogentisate + CO2 (R02521, EC 1.13.11.27). Catalysed by 4-hydroxyphenylpyruvate dioxygenase: hppD (K8M09_11455).
- L-Cysteine => [Enzyme]-S-sulfanylcysteine. [Enzyme]-cysteine + L-Cysteine <=> [Enzyme]-S-sulfanylcysteine + L-Alanine (R07460, EC 2.8.1.7). Catalysed by cysteine desulfurase: K8M09_08695.
- 7,8-Dihydrobiopterin => Tetrahydrobiopterin. Tetrahydrobiopterin + NADP+ <=> 7,8-Dihydrobiopterin + NADPH + H+ (R11765, EC 1.5.1.3). Catalysed by dihydrofolate reductase: K8M09_10175.
- THF-polyglutamate <=> THF-polyglutamate. ATP + THF-polyglutamate(n) + L-Glutamate <=> ADP + Orthophosphate + THF-polyglutamate(n+1) (R04241, EC 6.3.2.17). Catalysed by dihydrofolate synthase / folylpolyglutamate synthase: K8M09_17455.

[Other genes on the map]
- K8M09_21570: SCP2 sterol-binding domain-containing protein [K24843]

This pathway is Biosynthesis of cofactors - Shinella zoogloeoides.
KEGG pathway szo01240

[Modules complete in this genome]
- Adenine ribonucleotide biosynthesis, IMP => ADP,ATP (M00049)
- Pyrimidine ribonucleotide biosynthesis, UMP => UDP/UTP,CDP/CTP (M00052)
- C1-unit interconversion, prokaryotes (M00140)
- NAD biosynthesis, aspartate => quinolinate => NAD (M00115)
- Glutathione biosynthesis, glutamate => glutathione (M00118)
- Coenzyme A biosynthesis, pantothenate => CoA (M00120)
- Lipoic acid biosynthesis, plants and bacteria, octanoyl-ACP => dihydrolipoyl-E2/H (M00881)
- Molybdenum cofactor biosynthesis, GTP => molybdenum cofactor (M00880)
- Cobalamin biosynthesis, aerobic, uroporphyrinogen III => precorrin 2 => cobyrinate a,c-diamide (M00925)
